AGORA2 Sarcina nov ERR171264: Fructose and mannose metabolism
Organism: Sarcina nov ERR171264
9 reactions and 13 genes.

1. D-Fructose 1-Phosphate D-Glyceraldehyde-3-Phosphate-Lyase (FBA2), EC 4.1.2.13
   D-Fructose 1-phosphate ⇌ Dihydroxyacetone phosphate + D-Glyceraldehyde  (cytosol)
   Genes: ERR171264.contigs.RAST.CDS.1462
   Rhea 30854; KEGG R02568; MetaNetX MNXR99460

2. Mannose-1-Phosphate Guanylyltransferase (GDP) (MAN1PT2), EC 2.7.7.22
   GDP + H+ + D-Mannose 1-phosphate → GDP-alpha-D-mannose(2-) + phosphate  (cytosol)
   Genes: ERR171264.contigs.RAST.CDS.3415
   Rhea 12908; KEGG R00883; MetaNetX MNXR101376

3. Alpha-galactosidase (EC 3.2.1.22) (MANA4)
   H2O + mannotriose (beta-1,4) ⇌ D-Galactose + Melibiose  (cytosol)
   Genes: ERR171264.contigs.RAST.CDS.768 or ERR171264.contigs.RAST.CDS.2789 or ERR171264.contigs.RAST.CDS.1078
   MetaNetX MNXR79744

4. Phosphomannomutase (PMANM), EC 5.4.2.8
   D-Mannose 1-phosphate ⇌ D-Mannose 6-phosphate  (cytosol)
   Genes: ERR171264.contigs.RAST.CDS.3662
   Rhea 11143; KEGG R01818; MetaNetX MNXR101729

5. Mannose-6-Phosphate Isomerase (MAN6PI), EC 5.3.1.8
   D-Mannose 6-phosphate ⇌ D-Fructose 6-phosphate  (cytosol)
   Genes: ERR171264.contigs.RAST.CDS.876 or ERR171264.contigs.RAST.CDS.2807
   KEGG R01819; MetaNetX MNXR101382

6. sorbitol-6-phosphate dehydrogenase (SBTPD), EC 1.1.1.140
   NAD+ + D-Sorbitol 6-phosphate ⇌ D-Fructose 6-phosphate + H+ + NADH  (cytosol)
   Genes: ERR171264.contigs.RAST.CDS.239
   MetaNetX MNXR84172

7. D-Sorbitol Dehydrogenase (D-Fructose Producing) (SBTD_D2), EC 1.1.1.14, 1.1.1.15
   NAD+ + D-glucitol → D-Fructose + H+ + NADH  (cytosol)
   Genes: ERR171264.contigs.RAST.CDS.481
   KEGG R00875; MetaNetX MNXR104283

8. Hexokinase (D-Fructose:ATP) (HEX7), EC 2.7.1.1, 2.7.1.4
   ATP + D-Fructose → ADP + D-Fructose 6-phosphate + H+  (cytosol)
   Genes: ERR171264.contigs.RAST.CDS.647 or ERR171264.contigs.RAST.CDS.483
   KEGG R00867; MetaNetX MNXR100614

9. L-sorbose 1-phosphate reductase (SRBL1PR), EC 1.1.1.-
   NADPH + L-Sorbose 1-phosphate ⇌ NADP+ + D-Sorbitol 6-phosphate  (cytosol)
   Genes: ERR171264.contigs.RAST.CDS.498
   MetaNetX MNXR59462

Genes: ERR171264.contigs.RAST.CDS.1462, ERR171264.contigs.RAST.CDS.647, ERR171264.contigs.RAST.CDS.483, ERR171264.contigs.RAST.CDS.3415, ERR171264.contigs.RAST.CDS.876, ERR171264.contigs.RAST.CDS.2807, ERR171264.contigs.RAST.CDS.768, ERR171264.contigs.RAST.CDS.2789, ERR171264.contigs.RAST.CDS.1078, ERR171264.contigs.RAST.CDS.3662, ERR171264.contigs.RAST.CDS.481, ERR171264.contigs.RAST.CDS.239, ERR171264.contigs.RAST.CDS.498